A KEGG organism pathway
Organism: Neisseria meningitidis FAM18 (serogroup C) (Prokaryotes > Bacteria > Betaproteobacteria > Neisseria)
Projected from a reference pathway through KEGG orthologs, so not all of it need apply to this organism.

[Reaction sequence 1]
1) L-Glutamate => L-Glutamyl-tRNA(Glu). tRNA(Glu) + L-Glutamate + ATP <=> L-Glutamyl-tRNA(Glu) + Diphosphate + AMP (R05578, EC 6.1.1.17). Catalysed by glutamyl-tRNA synthetase: gltX (NMC2141).
2) L-Glutamyl-tRNA(Glu) => (S)-4-Amino-5-oxopentanoate. L-Glutamyl-tRNA(Glu) + NADPH + H+ <=> (S)-4-Amino-5-oxopentanoate + tRNA(Glu) + NADP+ (R04109, EC 1.2.1.70). Catalysed by glutamyl-tRNA reductase: hemA (NMC0518).
3) (S)-4-Amino-5-oxopentanoate => 5-Aminolevulinate. 5-Aminolevulinate <=> (S)-4-Amino-5-oxopentanoate (R02272, EC 5.4.3.8). Catalysed by glutamate-1-semialdehyde 2,1-aminomutase: hemL (NMC0354).
4) 5-Aminolevulinate => Porphobilinogen. 2 5-Aminolevulinate <=> Porphobilinogen + 2 H2O (R00036, EC 4.2.1.24). Catalysed by porphobilinogen synthase: hemB (NMC0753).
5) Porphobilinogen => Hydroxymethylbilane. 4 Porphobilinogen + H2O <=> Hydroxymethylbilane + 4 Ammonia (R00084, EC 2.5.1.61). Catalysed by hydroxymethylbilane synthase: hemC (NMC0478).
6) Hydroxymethylbilane => Uroporphyrinogen III. Hydroxymethylbilane <=> Uroporphyrinogen III + H2O (R03165, EC 4.2.1.75). Catalysed by uroporphyrinogen-III synthase: NMC0730.
7) Uroporphyrinogen III => Coproporphyrinogen III. Uroporphyrinogen III <=> Coproporphyrinogen III + 4 CO2 (R03197, EC 4.1.1.37). Catalysed by uroporphyrinogen decarboxylase: hemE (NMC0733).
8) Coproporphyrinogen III => Protoporphyrinogen IX. Coproporphyrinogen III + 2 S-Adenosyl-L-methionine <=> Protoporphyrinogen IX + 2 CO2 + 2 L-Methionine + 2 5'-Deoxyadenosine (R06895, EC 1.3.98.3). Catalysed by oxygen-independent coproporphyrinogen III oxidase: hemN (NMC1786).
9) Protoporphyrinogen IX => Protoporphyrin. Protoporphyrinogen IX + 3 Acceptor <=> Protoporphyrin + 3 Reduced acceptor (R12605, EC 1.3.99.-). Catalysed by protoporphyrinogen IX oxidase: NMC1871.
10) Protoporphyrin => Heme. Protoporphyrin + Fe2+ <=> Heme + 2 H+ (R00310, EC 4.98.1.1). Catalysed by protoporphyrin/coproporphyrin ferrochelatase: hemH (NMC0669).

[Reaction sequence 2]
1) L-Glutamyl-tRNA(Glu) => (S)-4-Amino-5-oxopentanoate. Reaction R04109 (hemA), as in step 2 of reaction sequence 1.
2) (S)-4-Amino-5-oxopentanoate => 5-Aminolevulinate. Reaction R02272 (hemL), as in step 3 of reaction sequence 1.
3) 5-Aminolevulinate => Porphobilinogen. Reaction R00036 (hemB), as in step 4 of reaction sequence 1.
4) Porphobilinogen => Hydroxymethylbilane. Reaction R00084 (hemC), as in step 5 of reaction sequence 1.
5) Hydroxymethylbilane => Uroporphyrinogen III. Reaction R03165 (NMC0730), as in step 6 of reaction sequence 1.
6) Uroporphyrinogen III => Precorrin 2. 2 S-Adenosyl-L-methionine + Uroporphyrinogen III <=> 2 S-Adenosyl-L-homocysteine + Precorrin 2 (R03194, EC 2.1.1.107). Catalysed by uroporphyrin-III C-methyltransferase / precorrin-2 dehydrogenase / sirohydrochlorin ferrochelatase: cysG (NMC1096); uroporphyrin-III C-methyltransferase: NMC0731.
7) Precorrin 2 => Sirohydrochlorin. Precorrin 2 + NAD+ <=> Sirohydrochlorin + NADH + H+ (R03947, EC 1.3.1.76). Catalysed by uroporphyrin-III C-methyltransferase / precorrin-2 dehydrogenase / sirohydrochlorin ferrochelatase: cysG.
8) Sirohydrochlorin => Siroheme. Siroheme + 2 H+ <=> Fe2+ + Sirohydrochlorin (R02864, EC 4.99.1.4). Catalysed by uroporphyrin-III C-methyltransferase / precorrin-2 dehydrogenase / sirohydrochlorin ferrochelatase: cysG.

[Further reactions]
  Coproporphyrin III => Fe-coproporphyrin III. Fe-coproporphyrin III + 2 H+ <=> Coproporphyrin III + Fe2+ (R11329, EC 4.99.1.9). Catalysed by protoporphyrin/coproporphyrin ferrochelatase: hemH.
  Uroporphyrinogen I => Coproporphyrinogen I. Uroporphyrinogen I <=> Coproporphyrinogen I + 4 CO2 (R04972, EC 4.1.1.37). Catalysed by uroporphyrinogen decarboxylase: hemE.
  Fe2+ => Fe3+. Oxygen + 4 Fe2+ + 4 H+ <=> 4 Fe3+ + 2 H2O (R00078, EC 1.16.3.1). Catalysed by bacterioferritin: bfrB (NMC1107), bfrA (NMC1108).
  Heme => Biliverdin-IX-delta + Fe2+. Heme + 3 Reduced acceptor + 3 Oxygen <=> Biliverdin-IX-delta + CO + Fe2+ + 3 Acceptor + 3 H2O (R11816, EC 1.14.99.58). Catalysed by heme oxygenase (biliverdin-IX-beta and delta-forming): hemO (NMC1587).
  Heme => Biliverdin-IX-beta + Fe2+. Heme + 3 Reduced acceptor + 3 Oxygen <=> Biliverdin-IX-beta + CO + Fe2+ + 3 Acceptor + 3 H2O (R11817, EC 1.14.99.58). Catalysed by heme oxygenase (biliverdin-IX-beta and delta-forming): hemO.

This pathway is Porphyrin metabolism - Neisseria meningitidis FAM18 (serogroup C).
KEGG pathway nmc00860
Class: Metabolism > Metabolism of cofactors and vitamins

[Modules complete in this genome]
  Heme biosynthesis, plants and bacteria, glutamate => heme (M00121)
  Siroheme biosynthesis, glutamyl-tRNA => siroheme (M00846)
